Model Exported from COBRA Toolbox (emilpaulitz/PCM): MetaCyc:gamma-glutamyl cycle (plant pathway)
Organism: Arabidopsis thaliana
3 reactions and 3 genes.

1. L-cysteinylglycine dipeptidase, EC 3.4.11.1, 3.4.11.2, 3.4.11.23, 3.4.13.-
   H2O, water + Cys-Gly => Glycine + Cysteine  (chloroplast)
   Genes: AT4G30910 or LAP2
   Rhea 28783, 28784; KEGG R00899; MetaNetX MNXR95828
   Note: Imported from aragem model, gpr from Uniprot

2. gamma-L-glutamyl-L-cysteine:glycine ligase (ADP-forming), EC 6.3.2.3
   Adenosine 5-triphosphate + Glycine + gamma-L-Glutamyl-L-cysteine => Adenosine 5-diphosphate + Orthophosphate + Glutathione + 2 H+, proton  (chloroplast)
   Genes: GSH2
   Rhea 13557, 13558; KEGG R00497; MetaNetX MNXR100450
   Note: Imported from aragem model, gpr from Uniprot

3. L-glutamate:L-cysteine gamma-ligase (ADP-forming), EC 6.3.2.2
   Adenosine 5-triphosphate + Glutamate + Cysteine => Adenosine 5-diphosphate + Orthophosphate + gamma-L-Glutamyl-L-cysteine  (chloroplast)
   Rhea 13285, 13286; KEGG R00894; MetaNetX MNXR100074

Genes: GSH2, AT4G30910, LAP2